Exchange and demand reactions in Lactobacillus acidophilus DSM 9126
Subsystem of Lactobacillus acidophilus DSM 9126 (Tjmoutinho/Lactobacillus), a genome-scale metabolic model of Lactobacillus acidophilus DSM 9126. It holds 92 reactions.

Boundary reactions, extracellular, both ways: H+; L-methionine R-oxide; Pb; Glycine; L-alanylglycine; ala-L-Thr-L; ala-L-glu-L; Salicin; Cd2+; GLUM; D-Fructose; Glycerol-3-phosphate; H2O; Cu2+; D-Mannitol; Cys-Gly; NH3; L-Arginine; Ornithine; Maltose; Glycerol; Gly-Met; Phosphate; L-Methionine; Zn2+; ala-L-asp-L; Sucrose; Dulcose; Gly-Phe; D-Serine; L-Glutamate; GABA; L-Serine; D-Methionine; N-Acetyl-D-glucosamine; Gly-Cys; Ursin; XAN; Gly-Gln; Riboflavin; Amylotriose; Sorbitol; D-Alanine; Mg; D-Mannose; Thyminose; Gly-Tyr; fe3; Na+; Co2+; L-Methionine S-oxide; Hg2+; Ala-Leu; gly-asp-L; D-Glucose; TRHL; D-Ribose; HYXN; gly-pro-L; Maltohexaose; Gly-Leu; O2; gly-glu-L; Ala-Gln; Uracil; L-Glutamine; met-L-ala-L; gly-asn-L; K+; Ala-His; Thiamin; CELB; CO2; Sulfate; S-Ribosylhomocysteine; Cl-; Ca2+; Mn2+; ocdca; L-Valine; Menaquinone 7; Putrescine; PAN; Heme; L-Isoleucine; Nicotinamide ribonucleotide; L-Tryptophan; Spermidine; L-Lysine; Folate; meso-2,6-Diaminopimelate.

Boundary reactions, cytosol, both ways: Biomass.